Metabolic pathways - Helicobacter felis (part 1 of 4)
KEGG pathway hfe01100
Organism: Helicobacter felis (Prokaryotes > Bacteria > Campylobacterota > Helicobacter)
The steps and any description are KEGG's general ones. This genome's genes are matched to them by orthology.
Class: Pathway map

Lysine biosynthesis, succinyl-DAP pathway, aspartate => lysine (module M00016, complete in this genome):
Step 1: L-Aspartate <=> 4-Phospho-L-aspartate. ATP + L-Aspartate <=> ADP + 4-Phospho-L-aspartate (R00480, EC 2.7.2.4). Catalysed by aspartate kinase: lysC (HFELIS_04100).
Step 2: 4-Phospho-L-aspartate <=> L-Aspartate 4-semialdehyde. L-Aspartate 4-semialdehyde + Orthophosphate + NADP+ <=> 4-Phospho-L-aspartate + NADPH + H+ (R02291, EC 1.2.1.11). Catalysed by aspartate-semialdehyde dehydrogenase: asd (HFELIS_05690).
Step 3: L-Aspartate 4-semialdehyde <=> (2S,4S)-4-Hydroxy-2,3,4,5-tetrahydrodipicolinate. L-Aspartate 4-semialdehyde + Pyruvate <=> (2S,4S)-4-Hydroxy-2,3,4,5-tetrahydrodipicolinate + H2O (R10147, EC 4.3.3.7). Catalysed by 4-hydroxy-tetrahydrodipicolinate synthase: dapA (HFELIS_09100).
Step 4: (2S,4S)-4-Hydroxy-2,3,4,5-tetrahydrodipicolinate <=> 2,3,4,5-Tetrahydrodipicolinate. 2,3,4,5-Tetrahydrodipicolinate + NAD+ + H2O <=> (2S,4S)-4-Hydroxy-2,3,4,5-tetrahydrodipicolinate + NADH + H+ (R04198, EC 1.17.1.8). Catalysed by 4-hydroxy-tetrahydrodipicolinate reductase: dapB (HFELIS_14790). Alternatively: 2,3,4,5-Tetrahydrodipicolinate + NADP+ + H2O <=> (2S,4S)-4-Hydroxy-2,3,4,5-tetrahydrodipicolinate + NADPH + H+ (R04199, EC 1.17.1.8). Catalysed by 4-hydroxy-tetrahydrodipicolinate reductase: dapB.
Step 5: 2,3,4,5-Tetrahydrodipicolinate <=> N-Succinyl-2-L-amino-6-oxoheptanedioate. Succinyl-CoA + 2,3,4,5-Tetrahydrodipicolinate + H2O <=> CoA + N-Succinyl-2-L-amino-6-oxoheptanedioate (R04365, EC 2.3.1.117). Catalysed by 2,3,4,5-tetrahydropyridine-2,6-dicarboxylate N-succinyltransferase: dapD (HFELIS_13350).
Step 6: N-Succinyl-2-L-amino-6-oxoheptanedioate <=> N-Succinyl-LL-2,6-diaminoheptanedioate. N-Succinyl-LL-2,6-diaminoheptanedioate + 2-Oxoglutarate <=> N-Succinyl-2-L-amino-6-oxoheptanedioate + L-Glutamate (R04475, EC 2.6.1.17). Catalysed by N-succinyldiaminopimelate aminotransferase: HFELIS_06090.
Step 7: N-Succinyl-LL-2,6-diaminoheptanedioate <=> LL-2,6-Diaminoheptanedioate. N-Succinyl-LL-2,6-diaminoheptanedioate + H2O <=> Succinate + LL-2,6-Diaminoheptanedioate (R02734, EC 3.5.1.18). Catalysed by succinyl-diaminopimelate desuccinylase: HFELIS_10570.
Step 8: LL-2,6-Diaminoheptanedioate <=> meso-2,6-Diaminoheptanedioate (R02735, EC 5.1.1.7). Catalysed by diaminopimelate epimerase: dapF (HFELIS_07990).
Step 9: meso-2,6-Diaminoheptanedioate <=> L-Lysine. meso-2,6-Diaminoheptanedioate <=> L-Lysine + CO2 (R00451, EC 4.1.1.20). Catalysed by diaminopimelate decarboxylase: HFELIS_09210.

Heme biosynthesis, plants and bacteria, glutamate => heme (module M00121, complete in this genome):
Step 1: L-Glutamate <=> L-Glutamyl-tRNA(Glu). tRNA(Glu) + L-Glutamate + ATP <=> L-Glutamyl-tRNA(Glu) + Diphosphate + AMP (R05578, EC 6.1.1.17). Catalysed by glutamyl-tRNA synthetase: gltX (HFELIS_13980), gltX2 (HFELIS_15390).
Step 2: L-Glutamyl-tRNA(Glu) <=> (S)-4-Amino-5-oxopentanoate. L-Glutamyl-tRNA(Glu) + NADPH + H+ <=> (S)-4-Amino-5-oxopentanoate + tRNA(Glu) + NADP+ (R04109, EC 1.2.1.70). Catalysed by glutamyl-tRNA reductase: hemA (HFELIS_06210).
Step 3: (S)-4-Amino-5-oxopentanoate <=> 5-Aminolevulinate. 5-Aminolevulinate <=> (S)-4-Amino-5-oxopentanoate (R02272, EC 5.4.3.8). Catalysed by glutamate-1-semialdehyde 2,1-aminomutase: hemL (HFELIS_01020).
Step 4: 5-Aminolevulinate <=> Porphobilinogen. 2 5-Aminolevulinate <=> Porphobilinogen + 2 H2O (R00036, EC 4.2.1.24). Catalysed by porphobilinogen synthase: hemB (HFELIS_09380).
Step 5: Porphobilinogen <=> Hydroxymethylbilane. 4 Porphobilinogen + H2O <=> Hydroxymethylbilane + 4 Ammonia (R00084, EC 2.5.1.61). Catalysed by hydroxymethylbilane synthase: hemC (HFELIS_06240).
Step 6: Hydroxymethylbilane <=> Uroporphyrinogen III. Hydroxymethylbilane <=> Uroporphyrinogen III + H2O (R03165, EC 4.2.1.75). Catalysed by uroporphyrinogen-III synthase: hemD (HFELIS_11630).
Step 7: Uroporphyrinogen III <=> Coproporphyrinogen III. Uroporphyrinogen III <=> Coproporphyrinogen III + 4 CO2 (R03197, EC 4.1.1.37). Catalysed by uroporphyrinogen decarboxylase: hemE (HFELIS_15680).
Step 8: Coproporphyrinogen III <=> Protoporphyrinogen IX. Coproporphyrinogen III + 2 S-Adenosyl-L-methionine <=> Protoporphyrinogen IX + 2 CO2 + 2 L-Methionine + 2 5'-Deoxyadenosine (R06895, EC 1.3.98.3). Catalysed by oxygen-independent coproporphyrinogen III oxidase: hemN (HFELIS_08610).
Step 9: Protoporphyrinogen IX <=> Protoporphyrin. Protoporphyrinogen IX + 3 Acceptor <=> Protoporphyrin + 3 Reduced acceptor (R12605, EC 1.3.99.-). Catalysed by protoporphyrinogen IX oxidase: HFELIS_02130.
Step 10: Protoporphyrin <=> Heme. Protoporphyrin + Fe2+ <=> Heme + 2 H+ (R00310, EC 4.98.1.1). Catalysed by protoporphyrin/coproporphyrin ferrochelatase: hemH (HFELIS_01770).

Deoxyribonucleotide biosynthesis, ADP/GDP/CDP/UDP => dATP/dGTP/dCTP/dUTP (module M00053, complete in this genome):
Step 1: ADP <=> dADP. dADP + Thioredoxin disulfide + H2O <=> Thioredoxin + ADP (R02017, EC 1.17.4.1). Catalysed by ribonucleoside-diphosphate reductase alpha chain: nrdA (HFELIS_02780); ribonucleoside-diphosphate reductase beta chain: nrdB (HFELIS_01920).
Step 2: dADP <=> dATP. ATP + dADP <=> ADP + dATP (R01137, EC 2.7.4.6). Catalysed by nucleoside-diphosphate kinase: ndk (HFELIS_03280).
Step 3: New starting compound: GDP <=> dGDP. dGDP + Thioredoxin disulfide + H2O <=> GDP + Thioredoxin (R02019, EC 1.17.4.1). Catalysed by ribonucleoside-diphosphate reductase alpha chain: nrdA; ribonucleoside-diphosphate reductase beta chain: nrdB.
Step 4: dGDP <=> dGTP. ATP + dGDP <=> ADP + dGTP (R01857, EC 2.7.4.6). Catalysed by nucleoside-diphosphate kinase: ndk.
Step 5: New starting compound: CDP <=> dCDP. dCDP + Thioredoxin disulfide + H2O <=> Thioredoxin + CDP (R02024, EC 1.17.4.1). Catalysed by ribonucleoside-diphosphate reductase alpha chain: nrdA; ribonucleoside-diphosphate reductase beta chain: nrdB.
Step 6: dCDP <=> dCTP. ATP + dCDP <=> ADP + dCTP (R02326, EC 2.7.4.6). Catalysed by nucleoside-diphosphate kinase: ndk.
Step 7: New starting compound: UDP <=> dUDP. dUDP + Thioredoxin disulfide + H2O <=> Thioredoxin + UDP (R02018, EC 1.17.4.1). Catalysed by ribonucleoside-diphosphate reductase alpha chain: nrdA; ribonucleoside-diphosphate reductase beta chain: nrdB.
Step 8: dUDP <=> dUTP. ATP + dUDP <=> ADP + dUTP (R02331, EC 2.7.4.6). Catalysed by nucleoside-diphosphate kinase: ndk.

PreQ1 biosynthesis, GTP => 7-Aminomethyl-7-deazaguanine (module M00988, complete in this genome):
Step 1: GTP <=> Formamidopyrimidine nucleoside triphosphate. GTP + H2O <=> Formamidopyrimidine nucleoside triphosphate (R00428, EC 3.5.4.16). Catalysed by GTP cyclohydrolase IA: folE (HFELIS_03820); GTP cyclohydrolase I: HFELIS_09600.
Step 2: Formamidopyrimidine nucleoside triphosphate <=> 2,5-Diaminopyrimidine nucleoside triphosphate. Formamidopyrimidine nucleoside triphosphate + H2O <=> 2,5-Diaminopyrimidine nucleoside triphosphate + Formate (R05046, EC 3.5.4.16). Catalysed by GTP cyclohydrolase IA: folE; GTP cyclohydrolase I: HFELIS_09600.
Step 3: 2,5-Diaminopyrimidine nucleoside triphosphate <=> 2,5-Diamino-6-(5'-triphosphoryl-3',4'-trihydroxy-2'-oxopentyl)-amino-4-oxopyrimidine (R05048, EC 3.5.4.16). Catalysed by GTP cyclohydrolase IA: folE; GTP cyclohydrolase I: HFELIS_09600.
Step 4: 2,5-Diamino-6-(5'-triphosphoryl-3',4'-trihydroxy-2'-oxopentyl)-amino-4-oxopyrimidine <=> 7,8-Dihydroneopterin 3'-triphosphate. 7,8-Dihydroneopterin 3'-triphosphate + H2O <=> 2,5-Diamino-6-(5'-triphosphoryl-3',4'-trihydroxy-2'-oxopentyl)-amino-4-oxopyrimidine (R04639, EC 3.5.4.16). Catalysed by GTP cyclohydrolase IA: folE; GTP cyclohydrolase I: HFELIS_09600.
Step 5: 7,8-Dihydroneopterin 3'-triphosphate <=> 6-Carboxy-5,6,7,8-tetrahydropterin. 7,8-Dihydroneopterin 3'-triphosphate + H2O <=> 6-Carboxy-5,6,7,8-tetrahydropterin + Acetaldehyde + Triphosphate (R09959, EC 4.1.2.50). Catalysed by 6-pyruvoyltetrahydropterin/6-carboxytetrahydropterin synthase: HFELIS_05120.
Step 6: 6-Carboxy-5,6,7,8-tetrahydropterin <=> 7-Carboxy-7-carbaguanine. 6-Carboxy-5,6,7,8-tetrahydropterin <=> 7-Carboxy-7-carbaguanine + Ammonia (R10002, EC 4.3.99.3). Catalysed by 7-carboxy-7-deazaguanine synthase: HFELIS_05110.
Step 7: 7-Carboxy-7-carbaguanine <=> 7-Cyano-7-carbaguanine. 2 ATP + Ammonia + 7-Carboxy-7-carbaguanine <=> 2 AMP + 2 Diphosphate + 7-Cyano-7-carbaguanine (R09978, EC 6.3.4.20). Catalysed by 7-cyano-7-deazaguanine synthase: HFELIS_08870.
Step 8: 7-Cyano-7-carbaguanine <=> 7-Aminomethyl-7-carbaguanine. 7-Aminomethyl-7-carbaguanine + 2 NADP+ <=> 7-Cyano-7-carbaguanine + 2 NADPH + 2 H+ (R07605, EC 1.7.1.13). Catalysed by 7-cyano-7-deazaguanine reductase: queF (HFELIS_03500).

Shikimate pathway, phosphoenolpyruvate + erythrose-4P => chorismate (module M00022, complete in this genome):
Step 1: Phosphoenolpyruvate + D-Erythrose 4-phosphate <=> 2-Dehydro-3-deoxy-D-arabino-heptonate 7-phosphate. Phosphoenolpyruvate + D-Erythrose 4-phosphate + H2O <=> 2-Dehydro-3-deoxy-D-arabino-heptonate 7-phosphate + Orthophosphate (R01826, EC 2.5.1.54). Catalysed by 3-deoxy-7-phosphoheptulonate synthase: HFELIS_06370.
Step 2: 2-Dehydro-3-deoxy-D-arabino-heptonate 7-phosphate <=> 3-Dehydroquinate. 2-Dehydro-3-deoxy-D-arabino-heptonate 7-phosphate <=> 3-Dehydroquinate + Orthophosphate (R03083, EC 4.2.3.4). Catalysed by 3-dehydroquinate synthase: aroB (HFELIS_03710).
Step 3: 3-Dehydroquinate <=> 3-Dehydroshikimate. 3-Dehydroquinate <=> 3-Dehydroshikimate + H2O (R03084, EC 4.2.1.10). Catalysed by 3-dehydroquinate dehydratase II: aroQ (HFELIS_13820).
Step 4: 3-Dehydroshikimate <=> Shikimate. Shikimate + NADP+ <=> 3-Dehydroshikimate + NADPH + H+ (R02413, EC 1.1.1.25). Catalysed by shikimate dehydrogenase: aroE (HFELIS_10150).
Step 5: Shikimate <=> Shikimate 3-phosphate. ATP + Shikimate <=> ADP + Shikimate 3-phosphate (R02412, EC 2.7.1.71). Catalysed by shikimate kinase: aroK (HFELIS_09730).
Step 6: Shikimate 3-phosphate <=> 5-O-(1-Carboxyvinyl)-3-phosphoshikimate. Phosphoenolpyruvate + Shikimate 3-phosphate <=> Orthophosphate + 5-O-(1-Carboxyvinyl)-3-phosphoshikimate (R03460, EC 2.5.1.19). Catalysed by 3-phosphoshikimate 1-carboxyvinyltransferase: aroA (HFELIS_09450).
Step 7: 5-O-(1-Carboxyvinyl)-3-phosphoshikimate <=> Chorismate. 5-O-(1-Carboxyvinyl)-3-phosphoshikimate <=> Chorismate + Orthophosphate (R01714, EC 4.2.3.5). Catalysed by chorismate synthase: aroC (HFELIS_08630).

Citrate cycle, first carbon oxidation, oxaloacetate => 2-oxoglutarate (module M00010, complete in this genome):
Step 1: Oxaloacetate + Acetyl-CoA <=> Citrate. Citrate + CoA <=> Acetyl-CoA + H2O + Oxaloacetate (R00351, EC 2.3.3.1, 2.3.3.5). Catalysed by citrate synthase: gltA (HFELIS_06270); 2-methylcitrate synthase: HFELIS_09400.
Step 2: Citrate <=> Isocitrate. Citrate <=> cis-Aconitate + H2O (R01325, EC 4.2.1.3). Catalysed by aconitate hydratase 2 / 2-methylisocitrate dehydratase: acnB (HFELIS_02910). Then: Isocitrate <=> cis-Aconitate + H2O (R01900, EC 4.2.1.3). Catalysed by aconitate hydratase 2 / 2-methylisocitrate dehydratase: acnB. Alternatively: Citrate <=> Isocitrate (R01324, EC 4.2.1.3). Catalysed by aconitate hydratase 2 / 2-methylisocitrate dehydratase: acnB.
Step 3: Isocitrate <=> 2-Oxoglutarate. Isocitrate + NADP+ <=> Oxalosuccinate + NADPH + H+ (R01899, EC 1.1.1.42). Catalysed by isocitrate dehydrogenase: leuB (HFELIS_06280). Then: Oxalosuccinate <=> 2-Oxoglutarate + CO2 (R00268, EC 1.1.1.42). Catalysed by isocitrate dehydrogenase: leuB. Alternatively: Isocitrate + NADP+ <=> 2-Oxoglutarate + CO2 + NADPH + H+ (R00267, EC 1.1.1.42). Catalysed by isocitrate dehydrogenase: leuB.

UDP-MurNAc biosynthesis, Fru-6P => UDP-MurNAc (module M00995, complete in this genome):
Step 1: D-Fructose 6-phosphate <=> D-Glucosamine 6-phosphate. L-Glutamine + D-Fructose 6-phosphate <=> L-Glutamate + D-Glucosamine 6-phosphate (R00768, EC 2.6.1.16). Catalysed by glutamine---fructose-6-phosphate transaminase (isomerizing): glmS (HFELIS_11450).
Step 2: D-Glucosamine 6-phosphate <=> alpha-D-Glucosamine 1-phosphate. alpha-D-Glucosamine 1-phosphate <=> D-Glucosamine 6-phosphate (R02060, EC 5.4.2.10). Catalysed by phosphoglucosamine mutase: HFELIS_06800.
Step 3: alpha-D-Glucosamine 1-phosphate <=> N-Acetyl-alpha-D-glucosamine 1-phosphate. Acetyl-CoA + alpha-D-Glucosamine 1-phosphate <=> CoA + N-Acetyl-alpha-D-glucosamine 1-phosphate (R05332, EC 2.3.1.157). Catalysed by bifunctional UDP-N-acetylglucosamine pyrophosphorylase / glucosamine-1-phosphate N-acetyltransferase: glmU (HFELIS_12380).
Step 4: N-Acetyl-alpha-D-glucosamine 1-phosphate <=> UDP-N-acetyl-alpha-D-glucosamine. UTP + N-Acetyl-alpha-D-glucosamine 1-phosphate <=> Diphosphate + UDP-N-acetyl-alpha-D-glucosamine (R00416, EC 2.7.7.23). Catalysed by bifunctional UDP-N-acetylglucosamine pyrophosphorylase / glucosamine-1-phosphate N-acetyltransferase: glmU.
Step 5: UDP-N-acetyl-alpha-D-glucosamine <=> UDP-N-acetyl-3-(1-carboxyvinyl)-D-glucosamine. Phosphoenolpyruvate + UDP-N-acetyl-alpha-D-glucosamine <=> UDP-N-acetyl-3-(1-carboxyvinyl)-D-glucosamine + Orthophosphate (R00660, EC 2.5.1.7). Catalysed by UDP-N-acetylglucosamine 1-carboxyvinyltransferase: murA (HFELIS_14030).
Step 6: UDP-N-acetyl-3-(1-carboxyvinyl)-D-glucosamine <=> UDP-N-acetylmuramate. UDP-N-acetylmuramate + NAD+ <=> UDP-N-acetyl-3-(1-carboxyvinyl)-D-glucosamine + NADH + H+ (R03191, EC 1.3.1.98). Catalysed by UDP-N-acetylmuramate dehydrogenase: murB (HFELIS_11200). Alternatively: UDP-N-acetylmuramate + NADP+ <=> UDP-N-acetyl-3-(1-carboxyvinyl)-D-glucosamine + NADPH + H+ (R03192, EC 1.3.1.98). Catalysed by UDP-N-acetylmuramate dehydrogenase: murB.

Tryptophan biosynthesis, chorismate => tryptophan (module M00023, complete in this genome):
Step 1: Chorismate <=> Anthranilate. Chorismate + Ammonia <=> Anthranilate + Pyruvate + H2O (R00985, EC 4.1.3.27). Catalysed by anthranilate synthase component I: HFELIS_08700; anthranilate synthase component II: HFELIS_08690. Alternatively: Chorismate + L-Glutamine <=> Anthranilate + Pyruvate + L-Glutamate (R00986, EC 4.1.3.27). Catalysed by anthranilate synthase component I: HFELIS_08700; anthranilate synthase component II: HFELIS_08690.
Step 2: Anthranilate <=> N-(5-Phospho-D-ribosyl)anthranilate. N-(5-Phospho-D-ribosyl)anthranilate + Diphosphate <=> Anthranilate + 5-Phospho-alpha-D-ribose 1-diphosphate (R01073, EC 2.4.2.18). Catalysed by anthranilate phosphoribosyltransferase: HFELIS_01950.
Step 3: N-(5-Phospho-D-ribosyl)anthranilate <=> 1-(2-Carboxyphenylamino)-1-deoxy-D-ribulose 5-phosphate (R03509, EC 5.3.1.24). Catalysed by indole-3-glycerol phosphate synthase / phosphoribosylanthranilate isomerase: HFELIS_01960.
Step 4: 1-(2-Carboxyphenylamino)-1-deoxy-D-ribulose 5-phosphate <=> Indoleglycerol phosphate. 1-(2-Carboxyphenylamino)-1-deoxy-D-ribulose 5-phosphate <=> Indoleglycerol phosphate + CO2 + H2O (R03508, EC 4.1.1.48). Catalysed by indole-3-glycerol phosphate synthase: HFELIS_02470; indole-3-glycerol phosphate synthase / phosphoribosylanthranilate isomerase: HFELIS_01960.
Step 5: Indoleglycerol phosphate <=> L-Tryptophan. L-Serine + Indoleglycerol phosphate <=> L-Tryptophan + D-Glyceraldehyde 3-phosphate + H2O (R02722, EC 4.2.1.20). Catalysed by tryptophan synthase alpha chain: trpA (HFELIS_02100); tryptophan synthase beta chain: trpB (HFELIS_01970).

Threonine biosynthesis, aspartate => homoserine => threonine (module M00018, complete in this genome):
Step 1: L-Aspartate <=> 4-Phospho-L-aspartate. Reaction R00480 (lysC), as in step 1 of module M00016.
Step 2: 4-Phospho-L-aspartate <=> L-Aspartate 4-semialdehyde. Reaction R02291 (asd), as in step 2 of module M00016.
Step 3: L-Aspartate 4-semialdehyde <=> L-Homoserine. L-Homoserine + NAD+ <=> L-Aspartate 4-semialdehyde + NADH + H+ (R01773, EC 1.1.1.3). Catalysed by homoserine dehydrogenase: HFELIS_14750. Alternatively: L-Homoserine + NADP+ <=> L-Aspartate 4-semialdehyde + NADPH + H+ (R01775, EC 1.1.1.3). Catalysed by homoserine dehydrogenase: HFELIS_14750.
Step 4: L-Homoserine <=> O-Phospho-L-homoserine. ATP + L-Homoserine <=> ADP + O-Phospho-L-homoserine (R01771, EC 2.7.1.39). Catalysed by homoserine kinase: thrB (HFELIS_04320).
Step 5: O-Phospho-L-homoserine <=> L-Threonine. O-Phospho-L-homoserine + H2O <=> L-Threonine + Orthophosphate (R01466, EC 4.2.3.1). Catalysed by threonine synthase: thrC (HFELIS_09980).

Pyrimidine deoxyribonucleotide biosynthesis, UDP => dTTP (module M00938, complete in this genome):
Step 1: UDP <=> dUDP. Reaction R02018 (nrdA, nrdB), as in step 7 of module M00053.
Step 2: dUDP <=> dUTP. Reaction R02331 (ndk), as in step 8 of module M00053.
Step 3: dUTP <=> dUMP. dUTP + H2O <=> dUMP + Diphosphate (R02100, EC 3.6.1.23). Catalysed by dUTP diphosphatase: dut (HFELIS_10260).
Step 4: dUMP <=> dTMP. 5,10-Methylenetetrahydrofolate + dUMP + NADPH + H+ <=> Tetrahydrofolate + dTMP + NADP+ (R06613, EC 2.1.1.148). Catalysed by thymidylate synthase (FAD): thyX (HFELIS_01720).
Step 5: dTMP <=> dTDP. ATP + dTMP <=> ADP + dTDP (R02094, EC 2.7.4.9). Catalysed by dTMP kinase: tmk (HFELIS_02220).
Step 6: dTDP <=> dTTP. ATP + dTDP <=> ADP + dTTP (R02093, EC 2.7.4.6). Catalysed by nucleoside-diphosphate kinase: ndk.

CMP-Pse5Ac7Ac biosynthesis, UDP-GlcNAc => CMP-Pse5Ac7Ac (module M01007, complete in this genome):
Step 1: UDP-N-acetyl-alpha-D-glucosamine <=> UDP-2-acetamido-2,6-dideoxy-beta-L-arabino-hexos-4-ulose. UDP-N-acetyl-alpha-D-glucosamine <=> UDP-2-acetamido-2,6-dideoxy-beta-L-arabino-hexos-4-ulose + H2O (R09697, EC 4.2.1.115). Catalysed by UDP-N-acetylglucosamine 4,6-dehydratase: flaA1 (HFELIS_04250).
Step 2: UDP-2-acetamido-2,6-dideoxy-beta-L-arabino-hexos-4-ulose <=> UDP-4-amino-4,6-dideoxy-N-acetyl-beta-L-altrosamine. UDP-4-amino-4,6-dideoxy-N-acetyl-beta-L-altrosamine + 2-Oxoglutarate <=> UDP-2-acetamido-2,6-dideoxy-beta-L-arabino-hexos-4-ulose + L-Glutamate (R09825, EC 2.6.1.92). Catalysed by UDP-4-amino-4,6-dideoxy-L-N-acetyl-beta-L-altrosamine transaminase: HFELIS_14250.
Step 3: UDP-4-amino-4,6-dideoxy-N-acetyl-beta-L-altrosamine <=> UDP-2,4-bis(acetamido)-2,4,6-trideoxy-beta-L-altropyranose. UDP-4-amino-4,6-dideoxy-N-acetyl-beta-L-altrosamine + Acetyl-CoA <=> UDP-2,4-bis(acetamido)-2,4,6-trideoxy-beta-L-altropyranose + CoA (R09842, EC 2.3.1.202). Catalysed by UDP-4-amino-4,6-dideoxy-N-acetyl-beta-L-altrosamine N-acetyltransferase: flaG1_flmH (HFELIS_15220).
Step 4: UDP-2,4-bis(acetamido)-2,4,6-trideoxy-beta-L-altropyranose <=> 2,4-Bis(acetamido)-2,4,6-trideoxy-beta-L-altropyranose. UDP-2,4-bis(acetamido)-2,4,6-trideoxy-beta-L-altropyranose + H2O <=> 2,4-Bis(acetamido)-2,4,6-trideoxy-beta-L-altropyranose + UDP (R09834, EC 3.6.1.57). Catalysed by UDP-2,4-diacetamido-2,4,6-trideoxy-beta-L-altropyranose hydrolase: flmD (HFELIS_15230).
Step 5: 2,4-Bis(acetamido)-2,4,6-trideoxy-beta-L-altropyranose <=> Pseudaminic acid. 2,4-Bis(acetamido)-2,4,6-trideoxy-beta-L-altropyranose + Phosphoenolpyruvate + H2O <=> Pseudaminic acid + Orthophosphate (R09841, EC 2.5.1.97). Catalysed by pseudaminic acid synthase: neuB3 (HFELIS_15210).
Step 6: Pseudaminic acid <=> CMP-pseudaminic acid. Pseudaminic acid + CTP <=> CMP-pseudaminic acid + Diphosphate (R09843, EC 2.7.7.81). Catalysed by pseudaminic acid cytidylyltransferase: neuA2 (HFELIS_15240).

Guanine ribonucleotide biosynthesis, IMP => GDP,GTP (module M00050, complete in this genome):
Step 1: IMP <=> Xanthosine 5'-phosphate. IMP + NAD+ + H2O <=> Xanthosine 5'-phosphate + NADH + H+ (R01130, EC 1.1.1.205). Catalysed by IMP dehydrogenase: guaB (HFELIS_07500).
Step 2: Xanthosine 5'-phosphate <=> GMP. ATP + Xanthosine 5'-phosphate + Ammonia <=> AMP + Diphosphate + GMP (R01230, EC 6.3.5.2). Catalysed by GMP synthase (glutamine-hydrolysing): guaA (HFELIS_15430). Alternatively: ATP + Xanthosine 5'-phosphate + L-Glutamine + H2O <=> AMP + Diphosphate + GMP + L-Glutamate (R01231, EC 6.3.5.2). Catalysed by GMP synthase (glutamine-hydrolysing): guaA.
Step 3: GMP <=> GDP. ATP + GMP <=> ADP + GDP (R00332, EC 2.7.4.8). Catalysed by guanylate kinase: gmk (HFELIS_15290).
Step 4: GDP <=> GTP. ATP + GDP <=> ADP + GTP (R00330, EC 2.7.4.6). Catalysed by nucleoside-diphosphate kinase: ndk.

Pyrimidine ribonucleotide biosynthesis, UMP => UDP/UTP,CDP/CTP (module M00052, complete in this genome):
Step 1: UMP <=> UDP. ATP + UMP <=> ADP + UDP (R00158, EC 2.7.4.22). Catalysed by uridylate kinase: pyrH (HFELIS_03640).
Step 2: UDP <=> UTP. ATP + UDP <=> ADP + UTP (R00156, EC 2.7.4.6). Catalysed by nucleoside-diphosphate kinase: ndk.
Step 3: UTP <=> CTP. ATP + UTP + Ammonia <=> ADP + Orthophosphate + CTP (R00571, EC 6.3.4.2). Catalysed by CTP synthase: pyrG (HFELIS_08980). Alternatively: ATP + UTP + L-Glutamine + H2O <=> ADP + Orthophosphate + CTP + L-Glutamate (R00573, EC 6.3.4.2). Catalysed by CTP synthase: pyrG.
Step 4: CTP <=> CDP. ATP + CDP <=> ADP + CTP (R00570, EC 2.7.4.6). Catalysed by nucleoside-diphosphate kinase: ndk.

ADP-LDmanHep biosynthesis, sedoheptulose-7P => ADP-LDmanHep (module M00064, complete in this genome):
Step 1: Sedoheptulose 7-phosphate <=> D-glycero-beta-D-manno-Heptose 7-phosphate (R05645, EC 5.3.1.28). Catalysed by D-sedoheptulose 7-phosphate isomerase: gmhA (HFELIS_10160).
Step 2: D-glycero-beta-D-manno-Heptose 7-phosphate <=> D-glycero-beta-D-manno-Heptose 1,7-bisphosphate. ATP + D-glycero-beta-D-manno-Heptose 7-phosphate <=> ADP + D-glycero-beta-D-manno-Heptose 1,7-bisphosphate (R05646, EC 2.7.1.167). Catalysed by D-beta-D-heptose 7-phosphate kinase / D-beta-D-heptose 1-phosphate adenosyltransferase: waaE (HFELIS_10190).
Step 3: D-glycero-beta-D-manno-Heptose 1,7-bisphosphate <=> D-glycero-beta-D-manno-Heptose 1-phosphate. D-glycero-beta-D-manno-Heptose 1,7-bisphosphate + H2O <=> D-glycero-beta-D-manno-Heptose 1-phosphate + Orthophosphate (R05647, EC 3.1.3.82). Catalysed by D-glycero-D-manno-heptose 1,7-bisphosphate phosphatase: gmhB (HFELIS_10210).
Step 4: D-glycero-beta-D-manno-Heptose 1-phosphate <=> ADP-D-glycero-beta-D-manno-heptose. ATP + D-glycero-beta-D-manno-Heptose 1-phosphate <=> Diphosphate + ADP-D-glycero-beta-D-manno-heptose (R05644, EC 2.7.7.70). Catalysed by D-beta-D-heptose 7-phosphate kinase / D-beta-D-heptose 1-phosphate adenosyltransferase: waaE.
Step 5: ADP-D-glycero-beta-D-manno-heptose <=> ADP-L-glycero-beta-D-manno-heptose (R05176, EC 5.1.3.20). Catalysed by ADP-L-glycero-D-manno-heptose 6-epimerase: waaD (HFELIS_10200).

Pentose phosphate pathway, non-oxidative phase, fructose-6P => ribose-5P (module M00007, complete in this genome):
Step 1: D-Fructose 6-phosphate + D-Glyceraldehyde 3-phosphate <=> D-Erythrose 4-phosphate + D-Xylulose 5-phosphate (R01067, EC 2.2.1.1). Catalysed by transketolase: tkt (HFELIS_11290).
Step 2: D-Erythrose 4-phosphate + D-Fructose 6-phosphate <=> Sedoheptulose 7-phosphate + D-Glyceraldehyde 3-phosphate. Sedoheptulose 7-phosphate + D-Glyceraldehyde 3-phosphate <=> D-Erythrose 4-phosphate + D-Fructose 6-phosphate (R08575, EC 2.2.1.2). Catalysed by transaldolase: tal (HFELIS_11350).
Step 3: Sedoheptulose 7-phosphate + D-Glyceraldehyde 3-phosphate <=> D-Ribose 5-phosphate + D-Xylulose 5-phosphate (R01641, EC 2.2.1.1). Catalysed by transketolase: tkt.
Step 4: D-Xylulose 5-phosphate <=> D-Ribulose 5-phosphate. D-Ribulose 5-phosphate <=> D-Xylulose 5-phosphate (R01529, EC 5.1.3.1). Catalysed by ribulose-phosphate 3-epimerase: rep (HFELIS_14490).
Step 5: D-Ribulose 5-phosphate <=> D-Ribose 5-phosphate. D-Ribose 5-phosphate <=> D-Ribulose 5-phosphate (R01056, EC 5.3.1.6). Catalysed by ribose 5-phosphate isomerase B: rpiB (HFELIS_02300).

Coenzyme A biosynthesis, pantothenate => CoA (module M00120, complete in this genome):
Step 1: Pantothenate <=> D-4'-Phosphopantothenate. ATP + Pantothenate <=> ADP + D-4'-Phosphopantothenate (R03018, EC 2.7.1.33). Catalysed by type III pantothenate kinase: HFELIS_10230.
Step 2: D-4'-Phosphopantothenate <=> (R)-4'-Phosphopantothenoyl-L-cysteine. CTP + D-4'-Phosphopantothenate + L-Cysteine <=> CMP + Diphosphate + (R)-4'-Phosphopantothenoyl-L-cysteine (R04231, EC 6.3.2.5). Catalysed by phosphopantothenoylcysteine decarboxylase / phosphopantothenate---cysteine ligase: dfp (HFELIS_04240).
Step 3: (R)-4'-Phosphopantothenoyl-L-cysteine <=> Pantetheine 4'-phosphate. (R)-4'-Phosphopantothenoyl-L-cysteine <=> Pantetheine 4'-phosphate + CO2 (R03269, EC 4.1.1.36). Catalysed by phosphopantothenoylcysteine decarboxylase / phosphopantothenate---cysteine ligase: dfp.
Step 4: Pantetheine 4'-phosphate <=> Dephospho-CoA. ATP + Pantetheine 4'-phosphate <=> Diphosphate + Dephospho-CoA (R03035, EC 2.7.7.3). Catalysed by pantetheine-phosphate adenylyltransferase: kdtB (HFELIS_02210).
Step 5: Dephospho-CoA <=> CoA. ATP + Dephospho-CoA <=> ADP + CoA (R00130, EC 2.7.1.24). Catalysed by dephospho-CoA kinase: HFELIS_06860.

Biotin biosynthesis, pimeloyl-ACP/CoA => biotin (module M00123, complete in this genome):
Step 1: Pimeloyl-[acyl-carrier protein] <=> 8-Amino-7-oxononanoate. Pimeloyl-[acyl-carrier protein] + L-Alanine <=> 8-Amino-7-oxononanoate + Acyl-carrier protein + CO2 (R10124, EC 2.3.1.47). Catalysed by 8-amino-7-oxononanoate synthase: bioF (HFELIS_15100).
Step 2: New starting compound: Pimeloyl-CoA <=> 8-Amino-7-oxononanoate. Pimeloyl-CoA + L-Alanine <=> 8-Amino-7-oxononanoate + CoA + CO2 (R03210, EC 2.3.1.47). Catalysed by 8-amino-7-oxononanoate synthase: bioF.
Step 3: 8-Amino-7-oxononanoate <=> 7,8-Diaminononanoate. S-Adenosyl-L-methionine + 8-Amino-7-oxononanoate <=> S-Adenosyl-4-methylthio-2-oxobutanoate + 7,8-Diaminononanoate (R03231, EC 2.6.1.62). Catalysed by adenosylmethionine---8-amino-7-oxononanoate aminotransferase: bioA (HFELIS_03650).
Step 4: 7,8-Diaminononanoate <=> Dethiobiotin. ATP + 7,8-Diaminononanoate + CO2 <=> ADP + Orthophosphate + Dethiobiotin (R03182, EC 6.3.3.3). Catalysed by dethiobiotin synthetase: HFELIS_05210.
Step 5: Dethiobiotin <=> Biotin. Dethiobiotin + Sulfur donor + 2 S-Adenosyl-L-methionine + 2 e- + 2 H+ <=> Biotin + 2 L-Methionine + 2 5'-Deoxyadenosine (R01078, EC 2.8.1.6). Catalysed by biotin synthase: bioB (HFELIS_04500).

KDO2-lipid A modification pathway (module M00867, complete in this genome):
Step 1: H. pylori KDO2-lipid A <=> 1-Dephospho-KDO2-lipid A. H. pylori KDO2-lipid A + H2O <=> 1-Dephospho-KDO2-lipid A + Orthophosphate (R12201, EC 3.1.3.-). Catalysed by lipid A 1-phosphatase: HFELIS_06640.
Step 2: 1-Dephospho-KDO2-lipid A <=> 1-PEtN-KDO2-lipid A. Phosphatidylethanolamine + 1-Dephospho-KDO2-lipid A <=> Diacylglycerol + 1-PEtN-KDO2-lipid A (R12202, EC 2.7.8.43). Catalysed by lipid A ethanolaminephosphotransferase: HFELIS_06250.
Step 3: 1-PEtN-KDO2-lipid A <=> 1-PEtN-KDO-lipid A. 1-PEtN-KDO2-lipid A + H2O <=> 1-PEtN-KDO-lipid A + 3-Deoxy-D-manno-octulosonate (R12219, EC 3.2.1.144). Catalysed by 3-deoxy-D-manno-octulosonic acid-hydrolase: HFELIS_01180; 3-deoxy-D-manno-octulosonic acid-hydrolase: HFELIS_01170.
Step 4: 1-PEtN-KDO-lipid A <=> 4'-Dephosphorylated 1-PEtN-KDO-lipid A. 1-PEtN-KDO-lipid A + H2O <=> 4'-Dephosphorylated 1-PEtN-KDO-lipid A + Orthophosphate (R12203, EC 3.1.3.-). Catalysed by lipid A 4'-phosphatase: HFELIS_08200.
Step 5: 4'-Dephosphorylated 1-PEtN-KDO-lipid A <=> H. pylori KDO-lipid A. 4'-Dephosphorylated 1-PEtN-KDO-lipid A + H2O <=> H. pylori KDO-lipid A + (R)-3-(Tetradecanoyloxy)hexadecanoic acid (R12204, EC 3.1.1.-). Catalysed by lipid A 3-O-deacylase: HFELIS_01350, HFELIS_05770.

Molybdenum cofactor biosynthesis, GTP => molybdenum cofactor (module M00880, complete in this genome):
Step 1: GTP <=> (8S)-3',8-Cyclo-7,8-dihydroguanosine 5'-triphosphate. GTP + S-Adenosyl-L-methionine + Reduced acceptor <=> (8S)-3',8-Cyclo-7,8-dihydroguanosine 5'-triphosphate + 5'-Deoxyadenosine + L-Methionine + Acceptor (R09394, EC 4.1.99.22). Catalysed by GTP 3',8-cyclase: moaA (HFELIS_02450), HFELIS_15350.
Step 2: (8S)-3',8-Cyclo-7,8-dihydroguanosine 5'-triphosphate <=> Precursor Z. (8S)-3',8-Cyclo-7,8-dihydroguanosine 5'-triphosphate + H2O <=> Precursor Z + Diphosphate (R11372, EC 4.6.1.17). Catalysed by cyclic pyranopterin monophosphate synthase: moaC (HFELIS_05610).
Step 3: Precursor Z <=> Molybdopterin. Precursor Z + 2 Thiocarboxy-[sulfur-carrier protein] <=> Molybdopterin + 2 Sulfur-carrier protein (R09395, EC 2.8.1.12). Catalysed by molybdopterin synthase catalytic subunit: moaE (HFELIS_05630).
Step 4: Molybdopterin <=> Adenylated molybdopterin. ATP + Molybdopterin <=> Diphosphate + Adenylated molybdopterin (R09726, EC 2.7.7.75). Catalysed by molybdopterin adenylyltransferase: mog (HFELIS_05620).
Step 5: Adenylated molybdopterin <=> Molybdoenzyme molybdenum cofactor. Adenylated molybdopterin + Molybdate <=> Molybdoenzyme molybdenum cofactor + AMP + H2O (R09735, EC 2.10.1.1). Catalysed by molybdopterin molybdotransferase: moeA (HFELIS_14470).

Menaquinone biosynthesis, modified futalosine pathway (module M00931, complete in this genome):
Step 1: Chorismate <=> 3-[(1-Carboxyvinyl)oxy]benzoate. Chorismate <=> 3-[(1-Carboxyvinyl)oxy]benzoate + H2O (R10666, EC 4.2.1.151). Catalysed by chorismate dehydratase: HFELIS_02950.
Step 2: 3-[(1-Carboxyvinyl)oxy]benzoate <=> 6-Amino-6-deoxyfutalosine. S-Adenosyl-L-methionine + 3-[(1-Carboxyvinyl)oxy]benzoate + H2O <=> 6-Amino-6-deoxyfutalosine + L-Methionine + HCO3- (R10667, EC 2.5.1.120). Catalysed by aminodeoxyfutalosine synthase: HFELIS_02460.
Step 3: 6-Amino-6-deoxyfutalosine <=> Dehypoxanthine futalosine. 6-Amino-6-deoxyfutalosine + H2O <=> Dehypoxanthine futalosine + Adenine (R10668, EC 3.2.2.30). Catalysed by adenosylhomocysteine/aminodeoxyfutalosine nucleosidase: pfs (HFELIS_05270).
Step 4: Dehypoxanthine futalosine <=> Cyclic dehypoxanthine futalosine. Dehypoxanthine futalosine + S-Adenosyl-L-methionine <=> Cyclic dehypoxanthine futalosine + 5'-Deoxyadenosine + L-Methionine (R08588, EC 1.21.98.1). Catalysed by cyclic dehypoxanthinyl futalosine synthase: HFELIS_05790.
Step 5: Cyclic dehypoxanthine futalosine <=> 1,4-Dihydroxy-6-naphthoate. Cyclic dehypoxanthine futalosine <=> 1,4-Dihydroxy-6-naphthoate + Glycerone (R08589, EC 4.1.99.29). Catalysed by 5,8-dihydroxy-2-naphthoate synthase: HFELIS_02400.

GABA (gamma-Aminobutyrate) shunt (module M00027, complete in this genome):
Step 1: L-Glutamate <=> 4-Aminobutanoate. L-Glutamate <=> 4-Aminobutanoate + CO2 (R00261, EC 4.1.1.15). Catalysed by glutamate decarboxylase: HFELIS_16480.
Step 2: 4-Aminobutanoate <=> Succinate semialdehyde. 4-Aminobutanoate + 2-Oxoglutarate <=> Succinate semialdehyde + L-Glutamate (R01648, EC 2.6.1.19). Catalysed by 4-aminobutyrate aminotransferase: argD (HFELIS_10780).
Step 3: Succinate semialdehyde <=> Succinate. Succinate semialdehyde + NAD+ + H2O <=> Succinate + NADH + H+ (R00713, EC 1.2.1.16). Catalysed by succinate-semialdehyde dehydrogenase / glutarate-semialdehyde dehydrogenase: HFELIS_10770. Alternatively: Succinate semialdehyde + NADP+ + H2O <=> Succinate + NADPH + H+ (R00714, EC 1.2.1.16, 1.2.1.79). Catalysed by succinate-semialdehyde dehydrogenase / glutarate-semialdehyde dehydrogenase: HFELIS_10770.

Adenine ribonucleotide biosynthesis, IMP => ADP,ATP (module M00049, complete in this genome):
Step 1: IMP <=> N6-(1,2-Dicarboxyethyl)-AMP. GTP + IMP + L-Aspartate <=> GDP + Orthophosphate + N6-(1,2-Dicarboxyethyl)-AMP (R01135, EC 6.3.4.4). Catalysed by adenylosuccinate synthase: purA (HFELIS_14950).
Step 2: N6-(1,2-Dicarboxyethyl)-AMP <=> AMP. N6-(1,2-Dicarboxyethyl)-AMP <=> Fumarate + AMP (R01083, EC 4.3.2.2). Catalysed by adenylosuccinate lyase: purB (HFELIS_07830).
Step 3: AMP <=> ADP. ATP + AMP <=> 2 ADP (R00127, EC 2.7.4.3). Catalysed by adenylate kinase: adk (HFELIS_05010).
Step 4: ADP <=> ATP. ATP + NDP <=> ADP + Nucleoside triphosphate (R00331, EC 2.7.4.6). Catalysed by nucleoside-diphosphate kinase: ndk.

CMP-KDO biosynthesis, ribulose-5P => CMP-KDO (module M00063, complete in this genome):
Step 1: D-Ribulose 5-phosphate <=> D-Arabinose 5-phosphate. D-Arabinose 5-phosphate <=> D-Ribulose 5-phosphate (R01530, EC 5.3.1.13). Catalysed by arabinose-5-phosphate isomerase: kpsF (HFELIS_11430).
Step 2: D-Arabinose 5-phosphate <=> 3-Deoxy-D-manno-octulosonate 8-phosphate. 3-Deoxy-D-manno-octulosonate 8-phosphate + Orthophosphate <=> Phosphoenolpyruvate + D-Arabinose 5-phosphate + H2O (R03254, EC 2.5.1.55). Catalysed by 2-dehydro-3-deoxyphosphooctonate aldolase (KDO 8-P synthase): kdsA (HFELIS_07560).
Step 3: 3-Deoxy-D-manno-octulosonate 8-phosphate <=> 3-Deoxy-D-manno-octulosonate. 3-Deoxy-D-manno-octulosonate 8-phosphate + H2O <=> 3-Deoxy-D-manno-octulosonate + Orthophosphate (R03350, EC 3.1.3.45). Catalysed by 3-deoxy-D-manno-octulosonate 8-phosphate phosphatase (KDO 8-P phosphatase): kdsC (HFELIS_12680).
Step 4: 3-Deoxy-D-manno-octulosonate <=> CMP-3-deoxy-D-manno-octulosonate. CTP + 3-Deoxy-D-manno-octulosonate <=> Diphosphate + CMP-3-deoxy-D-manno-octulosonate (R03351, EC 2.7.7.38). Catalysed by 3-deoxy-manno-octulosonate cytidylyltransferase (CMP-KDO synthetase): kdsB (HFELIS_01200).

Entner-Doudoroff pathway, glucose-6P => glyceraldehyde-3P + pyruvate (module M00008, complete in this genome):
Step 1: beta-D-Glucose 6-phosphate <=> D-Glucono-1,5-lactone 6-phosphate. beta-D-Glucose 6-phosphate + NADP+ <=> D-Glucono-1,5-lactone 6-phosphate + NADPH + H+ (R02736, EC 1.1.1.363, 1.1.1.49). Catalysed by glucose-6-phosphate 1-dehydrogenase: zwf (HFELIS_04930).
Step 2: D-Glucono-1,5-lactone 6-phosphate <=> 6-Phospho-D-gluconate. D-Glucono-1,5-lactone 6-phosphate + H2O <=> 6-Phospho-D-gluconate (R02035, EC 3.1.1.31). Catalysed by 6-phosphogluconolactonase: pgl (HFELIS_04940).
Step 3: 6-Phospho-D-gluconate <=> 2-Dehydro-3-deoxy-6-phospho-D-gluconate. 6-Phospho-D-gluconate <=> 2-Dehydro-3-deoxy-6-phospho-D-gluconate + H2O (R02036, EC 4.2.1.12). Catalysed by phosphogluconate dehydratase: edd (HFELIS_04920).
Step 4: 2-Dehydro-3-deoxy-6-phospho-D-gluconate <=> D-Glyceraldehyde 3-phosphate + Pyruvate (R05605, EC 4.1.2.14). Catalysed by 2-dehydro-3-deoxyphosphogluconate aldolase / (4S)-4-hydroxy-2-oxoglutarate aldolase: eda (HFELIS_04910).

Fatty acid biosynthesis, initiation (module M00082, complete in this genome):
Step 1: Acetyl-CoA <=> Malonyl-CoA. ATP + Acetyl-CoA + HCO3- <=> ADP + Orthophosphate + Malonyl-CoA (R00742, EC 6.4.1.2). Catalysed by acetyl-CoA carboxylase, biotin carboxylase subunit: accC (HFELIS_06720), HFELIS_11550; acetyl-CoA carboxylase carboxyl transferase subunit alpha: accA (HFELIS_04050); acetyl-CoA carboxylase carboxyl transferase subunit beta: accD (HFELIS_03380); acetyl-CoA carboxylase biotin carboxyl carrier protein: accB (HFELIS_06710), HFELIS_11540.
Step 2: Malonyl-CoA <=> Malonyl-[acyl-carrier protein]. Malonyl-CoA + Acyl-carrier protein <=> CoA + Malonyl-[acyl-carrier protein] (R01626, EC 2.3.1.39). Catalysed by [acyl-carrier-protein] S-malonyltransferase: fabD (HFELIS_14400).
Step 3: From the substrate of step 1: Acetyl-CoA <=> Acetyl-[acyl-carrier protein]. Reaction R01624. No gene is listed for this step.
